Reactions with no subsystem in Novosphingobium barchaimii NS277
Subsystem of EMBL GEMs Novosphingobium barchaimii NS277, a genome-scale metabolic model of Novosphingobium barchaimii NS277. It holds 13 reactions and 10 genes.

reaction | equation | compartment | EC | gene rule | PMID
ECOAH5_2: 3 hydroxyacyl CoA dehydratase  3 hydroxydodecanoyl CoA | (S)-3-Hydroxydodecanoyl-CoA <=> H2O + Trans Dodec 2 enoyl CoA | cytosol | - | - | -
FLDO: NAD(P)H-flavin oxidoreductase | Reduced FMN + NADP+ => FMN + H+ + NADPH | cytosol | 1.5.1.39 | WP_058736307.1 | -
GRXR: Glutaredoxin reductase | Glutaredoxin (oxidized) + 2 Reduced glutathione => Glutaredoxin (reduced) + Oxidized glutathione | cytosol | 1.8.4.2 | WP_058735359.1 or WP_058737631.1 | -
SCYSSL_1: SCYSSL | 2 Reduced glutathione + S-Sulfo-L-cysteine <=> L-Cysteine + Oxidized glutathione + H+ + Sulfite | cytosol | - | - | -
Growth: Biomass reaction | 0.000215957 10-Formyltetrahydrofolate + 0.497466 L-Alanine + 0.000215957 S-Adenosyl-L-methionine + 0.286451 L-Arginine + 0.233442 L-Asparagine + 0.233442 L-Aspartate + 52.4155 ATP + 0.00504062 Calcium + 0.00504062 Chloride + 0.000557809 CoA + 9.68419e-05 Co2+ + 0.129292 CTP + 0.000686609 Cu2+ + 0.0886878 L-Cysteine + 0.0253397 DATP + 0.0261638 DCTP + 0.0261638 DGTP + 0.0253397 DTTP + 0.000215957 FAD + 0.00650293 Fe2+ + 0.00756142 Fe3+ + 0.254849 L-Glutamine + 0.254849 L-Glutamate + 0.59329 Glycine + 0.208303 GTP + 47.0666 H2O + 0.0917461 L-Histidine + 0.281354 L-Isoleucine + 0.189029 Potassium + 0.436303 L-Leucine + 0.332324 L-Lysine + 0.148832 L-Methionine + 0.00840103 Magnesium + 0.000215957 5,10-Methylenetetrahydrofolate + 0.000669178 Mn2+ + 9.68419e-05 Menaquinol 8 + 0.00177318 NAD+ + 0.000432883 NADP+ + 0.179414 L-Phenylalanine + 0.214074 L-Proline + 0.000215957 Pyridoxal 5'-phosphate + 0.000215957 Riboflavin + 0.208977 L-Serine + 0.004201 Sulfate + 0.000215957 5,6,7,8-Tetrahydrofolate + 0.000215957 Thiamine diphosphate + 0.245675 L-Threonine + 0.0550478 L-Tryptophan + 0.133541 L-Tyrosine + 0.0968419 Undecaprenyl-diphospho-N-acetylmuramoyl-(N-acetylglucosamine)-L-ala-D-glu-meso-2,6-diaminopimeloyl-D-ala-D-ala + 0.139553 UTP + 0.409798 L-Valine + 0.000330231 Zinc => 52.2462 ADP + 52.2462 H+ + 52.242 Phosphate + 0.749462 Diphosphate | cytosol | - | - | -
HACD1_2: 3 hydroxyacyl CoA dehydrogenase  acetoacetyl CoA | Acetoacetyl-CoA + H+ + NADH <=> NAD+ + S 3 Hydroxybutyryl CoA | cytosol | - | WP_058737396.1 or WP_058737917.1 | -
ECOAH1_2: 3 hydroxyacyl CoA dehydratase  3 hydroxybutanoyl CoA | S 3 Hydroxybutyryl CoA <=> Crotonoyl-CoA + H2O | cytosol | - | - | -
ICH: IMP cyclohydrolase | 5-Formamido-1-(5-phospho-D-ribosyl)imidazole-4-carboxamide => H2O + IMP | cytosol | 3.5.4.10 | WP_058735618.1 | -
KARA1i: Acetohydroxy acid isomeroreductase | (S)-2-Acetolactate + H+ + NADPH => (R)-2,3-Dihydroxy-3-methylbutanoate + NADP+ | cytosol | 1.1.1.86 | WP_058735928.1 | -
KAT2: 3-ketoacyl-CoA thiolase | 3-Oxohexanoyl-CoA + CoA => Acetyl-CoA + Butanoyl-CoA | cytosol | 2.3.1.9 | WP_058737849.1 | -
MMSAD1_1: Methylmalonate semialdehyde dehydrogenase | CoA + NAD+ + 2R 2 Methyl 3 oxopropanoate => CO2 + NADH + Propanoyl-CoA | cytosol | - | - | -
PGK_1: Phosphoglycerate kinase | 3-Phospho-D-glyceroyl phosphate + ADP <=> 3-Phospho-D-glycerate + ATP | cytosol | - | WP_058737590.1 | -
SDPTAi: Succinyldiaminopimelate transaminase | L-Glutamate + N-Succinyl-2-L-amino-6-oxoheptanedioate => 2-Oxoglutarate + N-Succinyl-LL-2,6-diaminoheptanedioate | cytosol | 2.6.1.17 | WP_058735705.1 | -